One subsystem of CFT073 (PaulineGHG/aucomana), a genome-scale metabolic model of an organism or community that the file does not name: 9 reactions and 19 genes.

reaction | equation | compartment | EC | gene rule | PMID
Enolase | 2-phospho-D-glycerate ⇌ H2O + phosphoenolpyruvate | cytosol | - | (c1971) or (c3344) or (c4920) | -
Pyruvate kinase I | H+ + phosphoenolpyruvate + ADP → pyruvate + ATP | cytosol | - | (c2268) or (c2071) | -
Probable phosphoglycerate mutase 2 | 2-phospho-D-glycerate ⇌ 3-phospho-D-glycerate | cytosol | - | (c4438) or (c0831) or (c5482) | -
Transketolase 1 | D-sedoheptulose 7-phosphate + D-glyceraldehyde 3-phosphate ⇌ D-ribose 5-phosphate + D-xylulose 5-phosphate | cytosol | - | (c2990) or (c4759) or (c3520) or (c2990 and c4759) | -
Ribose 5-phosphate isomerase A | D-ribose 5-phosphate ⇌ D-ribulose 5-phosphate | cytosol | - | (c3495) or (c5096) | -
Probable phosphoribulokinase | D-ribulose 5-phosphate + ATP ⇌ H+ + D-ribulose-1,5-bisphosphate + ADP | cytosol | - | c4130 | -
Ribulose-phosphate 3-epimerase | D-ribulose 5-phosphate ⇌ D-xylulose 5-phosphate | cytosol | - | (c4156) or (c5091) | -
Transketolase 1 | D-erythrose 4-phosphate + D-xylulose 5-phosphate ⇌ β-D-fructofuranose 6-phosphate + D-glyceraldehyde 3-phosphate | cytosol | - | (c2990 and c4759) or (c3520) or (c2990) or (c4759) | -
Transaldolase B | D-sedoheptulose 7-phosphate + D-glyceraldehyde 3-phosphate ⇌ β-D-fructofuranose 6-phosphate + D-erythrose 4-phosphate | cytosol | - | (c2989) or (c0012) or (c0910) | -

Subsystem: Rubisco shunt